One subsystem of MAG9 (Sahak212/metabolic_models), a genome-scale metabolic model of an organism or community that the file does not name: 20 reactions and 13 genes.

1. ATP:NAD+ 2'-phosphotransferase, EC 2.7.1.23
   ATP + NAD → H+ + ADP + NADP  (cytosol)
   Genes: contig_201_pilon_pilon_952128_951289
   KEGG R00104; MetaNetX MNXR101882

2. ATP:NADH 2'-phosphotransferase, EC 2.7.1.86, 2.7.1.96
   ATP + NADH → H+ + ADP + NADPH  (cytosol)
   Genes: contig_201_pilon_pilon_952128_951283
   KEGG R00105; MetaNetX MNXR106390

3. quinone reductase, EC 7.1.1.2, 1.6.5.3
   H+ + NADH + Menaquinone 7 → NAD + mql7  (cytosol)
   Genes: (contig_156_pilon_pilon_115440_117404 or contig_422_pilon_pilon_22164_24176) and (contig_201_pilon_pilon_257988_259760 or contig_201_pilon_pilon_1063386_1061629 or contig_201_pilon_pilon_828361_826535 or contig_201_pilon_pilon_919820_918459 or contig_422_pilon_pilon_275557_277341) and (contig_422_pilon_pilon_277403_280048 or contig_64_pilon_pilon_287199_289826) and contig_64_pilon_pilon_183549_185201 and scaffold_413_pilon_pilon_95820_94741

4. NADH:ubiquinone oxidoreductase, EC 7.1.1.2, 1.6.5.3
   H+ + NADH + Q → NAD + QH2  (cytosol)
   Genes: (contig_156_pilon_pilon_115440_117404 or contig_422_pilon_pilon_22164_24176) and (contig_201_pilon_pilon_257988_259760 or contig_201_pilon_pilon_1063386_1061629 or contig_201_pilon_pilon_828361_826535 or contig_201_pilon_pilon_919820_918459 or contig_422_pilon_pilon_275557_277341) and (contig_422_pilon_pilon_277403_280048 or contig_64_pilon_pilon_287199_289826) and contig_64_pilon_pilon_183549_185201

5. NADH dehydrogenase (ubiquinone-8 & 3 protons) (periplasm), EC 7.1.1.2, 1.6.5.3
   5 H+ [cytosol] + NADH [cytosol] + Ubiquinone-8 [cytosol] ⇌ NAD [cytosol] + 4 H+ [extracellular space] + Ubiquinol-8 [cytosol]
   Genes: (contig_156_pilon_pilon_115440_117404 or contig_422_pilon_pilon_22164_24176) and (contig_201_pilon_pilon_257988_259760 or contig_201_pilon_pilon_1063386_1061629 or contig_201_pilon_pilon_828361_826535 or contig_201_pilon_pilon_919820_918459 or contig_422_pilon_pilon_275557_277341) and (contig_422_pilon_pilon_277403_280048 or contig_64_pilon_pilon_287199_289826) and contig_64_pilon_pilon_183549_185201 and scaffold_413_pilon_pilon_95820_94741

6. dihydronicotinamide adenine dinucleotide-coenzyme Q reductase, EC 7.1.1.2, 1.6.5.3
   H+ + NADH + Ubiquinone-8 → NAD + Ubiquinol-8  (cytosol)
   Genes: (contig_156_pilon_pilon_115440_117404 or contig_422_pilon_pilon_22164_24176) and (contig_201_pilon_pilon_257988_259760 or contig_201_pilon_pilon_1063386_1061629 or contig_201_pilon_pilon_828361_826535 or contig_201_pilon_pilon_919820_918459 or contig_422_pilon_pilon_275557_277341) and (contig_422_pilon_pilon_277403_280048 or contig_64_pilon_pilon_287199_289826) and contig_64_pilon_pilon_183549_185201 and scaffold_413_pilon_pilon_95820_94741

7. Complex I dehydrogenase, EC 7.1.1.2, 1.6.5.3
   H+ + NADH + Ubiquinone-6 → NAD + Ubiquinol-6  (cytosol)
   Genes: (contig_156_pilon_pilon_115440_117404 or contig_422_pilon_pilon_22164_24176) and (contig_201_pilon_pilon_257988_259760 or contig_201_pilon_pilon_1063386_1061629 or contig_201_pilon_pilon_828361_826535 or contig_201_pilon_pilon_919820_918459 or contig_422_pilon_pilon_275557_277341) and (contig_422_pilon_pilon_277403_280048 or contig_64_pilon_pilon_287199_289826) and contig_64_pilon_pilon_183549_185201 and scaffold_413_pilon_pilon_95820_94741

8. NAD kinase (GTP), EC 2.7.1.23
   NAD + GTP → H+ + NADP + GDP  (cytosol)
   Genes: contig_201_pilon_pilon_952128_951289

9. NAD kinase (dATP), EC 2.7.1.23
   NAD + dATP → H+ + NADP + dADP  (cytosol)
   Genes: contig_201_pilon_pilon_952128_951289

10. NAD kinase (dGTP), EC 2.7.1.23
   NAD + dGTP → H+ + NADP + dGDP  (cytosol)
   Genes: contig_201_pilon_pilon_952128_951289

11. NAD kinase (dCTP), EC 2.7.1.23
   NAD + dCTP → H+ + NADP + dCDP  (cytosol)
   Genes: contig_201_pilon_pilon_952128_951289

12. NAD kinase (dTTP), EC 2.7.1.23
   NAD + TTP → H+ + NADP + dTDP  (cytosol)
   Genes: contig_201_pilon_pilon_952128_951289

13. NADH dehydrogenase (menaquinone-7 & 4 protons), EC 7.1.1.2, 1.6.5.3
   5 H+ [cytosol] + NADH [cytosol] + Menaquinone 7 [cytosol] → NAD [cytosol] + 4 H+ [extracellular space] + mql7 [cytosol]
   Genes: (contig_156_pilon_pilon_115440_117404 or contig_422_pilon_pilon_22164_24176) and (contig_201_pilon_pilon_257988_259760 or contig_201_pilon_pilon_1063386_1061629 or contig_201_pilon_pilon_828361_826535 or contig_201_pilon_pilon_919820_918459 or contig_422_pilon_pilon_275557_277341) and (contig_422_pilon_pilon_277403_280048 or contig_64_pilon_pilon_287199_289826) and contig_64_pilon_pilon_183549_185201 and scaffold_413_pilon_pilon_95820_94741

14. NADH dehydrogenase (methylmenaquinone-7 & 4 protons), EC 7.1.1.2, 1.6.5.3
   5 H+ [cytosol] + NADH [cytosol] + methylmenaquinone 7 [cytosol] ⇌ NAD [cytosol] + 4 H+ [extracellular space] + methymenaquinol 7 [cytosol]
   Genes: (contig_156_pilon_pilon_115440_117404 or contig_422_pilon_pilon_22164_24176) and (contig_201_pilon_pilon_257988_259760 or contig_201_pilon_pilon_1063386_1061629 or contig_201_pilon_pilon_828361_826535 or contig_201_pilon_pilon_919820_918459 or contig_422_pilon_pilon_275557_277341) and (contig_422_pilon_pilon_277403_280048 or contig_64_pilon_pilon_287199_289826) and contig_64_pilon_pilon_183549_185201 and scaffold_413_pilon_pilon_95820_94741

15. NADH dehydrogenase (menaquinone-8 & 0 protons), EC 7.1.1.2, 1.6.5.3
   H+ + NADH + Menaquinone 8 → NAD + Menaquinol 8  (cytosol)
   Genes: (contig_156_pilon_pilon_115440_117404 or contig_422_pilon_pilon_22164_24176) and (contig_201_pilon_pilon_257988_259760 or contig_201_pilon_pilon_1063386_1061629 or contig_201_pilon_pilon_828361_826535 or contig_201_pilon_pilon_919820_918459 or contig_422_pilon_pilon_275557_277341) and (contig_422_pilon_pilon_277403_280048 or contig_64_pilon_pilon_287199_289826) and contig_64_pilon_pilon_183549_185201 and scaffold_413_pilon_pilon_95820_94741

16. NADH dehydrogenase (menaquinone-8 & 3 protons) (periplasm), EC 7.1.1.2, 1.6.5.3
   NAD [cytosol] + 3 H+ [extracellular space] + Menaquinol 8 [cytosol] → 4 H+ [cytosol] + NADH [cytosol] + Menaquinone 8 [cytosol]
   Genes: (contig_156_pilon_pilon_115440_117404 or contig_422_pilon_pilon_22164_24176) and (contig_201_pilon_pilon_257988_259760 or contig_201_pilon_pilon_1063386_1061629 or contig_201_pilon_pilon_828361_826535 or contig_201_pilon_pilon_919820_918459 or contig_422_pilon_pilon_275557_277341) and (contig_422_pilon_pilon_277403_280048 or contig_64_pilon_pilon_287199_289826) and contig_64_pilon_pilon_183549_185201 and scaffold_413_pilon_pilon_95820_94741

17. NADH dehydrogenase (menaquinone-8 & 2 protons), EC 7.1.1.2, 1.6.5.3
   3 H+ [cytosol] + NADH [cytosol] + Menaquinone 8 [cytosol] → NAD [cytosol] + 2 H+ [extracellular space] + Menaquinol 8 [cytosol]
   Genes: (contig_156_pilon_pilon_115440_117404 or contig_422_pilon_pilon_22164_24176) and (contig_201_pilon_pilon_257988_259760 or contig_201_pilon_pilon_1063386_1061629 or contig_201_pilon_pilon_828361_826535 or contig_201_pilon_pilon_919820_918459 or contig_422_pilon_pilon_275557_277341) and (contig_422_pilon_pilon_277403_280048 or contig_64_pilon_pilon_287199_289826) and contig_64_pilon_pilon_183549_185201 and scaffold_413_pilon_pilon_95820_94741

18. NADH dehydrogenase (demethylmenaquinone-8 & 3 protons) (periplasm), EC 7.1.1.2, 1.6.5.3
   NAD [cytosol] + 3 H+ [extracellular space] + 2-Demethylmenaquinol 8 [cytosol] → 4 H+ [cytosol] + NADH [cytosol] + 2-Demethylmenaquinone 8 [cytosol]
   Genes: (contig_156_pilon_pilon_115440_117404 or contig_422_pilon_pilon_22164_24176) and (contig_201_pilon_pilon_257988_259760 or contig_201_pilon_pilon_1063386_1061629 or contig_201_pilon_pilon_828361_826535 or contig_201_pilon_pilon_919820_918459 or contig_422_pilon_pilon_275557_277341) and (contig_422_pilon_pilon_277403_280048 or contig_64_pilon_pilon_287199_289826) and contig_64_pilon_pilon_183549_185201 and scaffold_413_pilon_pilon_95820_94741

19. quinone reductase, EC 7.1.1.2, 1.6.5.3
   H+ + NADH + 2-Demethylmenaquinone 8 → NAD + 2-Demethylmenaquinol 8  (cytosol)
   Genes: (contig_156_pilon_pilon_115440_117404 or contig_422_pilon_pilon_22164_24176) and (contig_201_pilon_pilon_257988_259760 or contig_201_pilon_pilon_1063386_1061629 or contig_201_pilon_pilon_828361_826535 or contig_201_pilon_pilon_919820_918459 or contig_422_pilon_pilon_275557_277341) and (contig_422_pilon_pilon_277403_280048 or contig_64_pilon_pilon_287199_289826) and contig_64_pilon_pilon_183549_185201 and scaffold_413_pilon_pilon_95820_94741

20. NADH dehydrogenase (demethylmenaquinone-8 & 2.8 protons), EC 7.1.1.2, 1.6.5.3
   3.8 H+ [cytosol] + NADH [cytosol] + 2-Demethylmenaquinone 8 [cytosol] → NAD [cytosol] + 2.8 H+ [extracellular space] + 2-Demethylmenaquinol 8 [cytosol]
   Genes: (contig_156_pilon_pilon_115440_117404 or contig_422_pilon_pilon_22164_24176) and (contig_201_pilon_pilon_257988_259760 or contig_201_pilon_pilon_1063386_1061629 or contig_201_pilon_pilon_828361_826535 or contig_201_pilon_pilon_919820_918459 or contig_422_pilon_pilon_275557_277341) and (contig_422_pilon_pilon_277403_280048 or contig_64_pilon_pilon_287199_289826) and contig_64_pilon_pilon_183549_185201 and scaffold_413_pilon_pilon_95820_94741

Subsystem: NAD(P)/NADPH interconversion